SRR22360817_bin.7 (ParkinsonLab/Chicken_microbiome): thioredoxin pathway
Organism: an organism or community that the file does not name
3 reactions and 2 genes.

reaction | equation | compartment | EC | gene rule | PMID
rxn05289_c0: NADPH:oxidized-thioredoxin oxidoreductase | H+ + NADPH + trdox → NADP + trdrd | cytosol | 1.8.1.9, 1.6.4.5 | k141_162160_34_927 or k141_28336_1018_179 | -
rxn05910_c0: L-cysteine,glutathione:NADP+ oxidoreductase (disulfide-forming) | NADPH + S-Glutathionyl-L-cysteine → NADP + GSH + L-Cysteine | cytosol | 1.8.1.9, 1.6.4.5 | k141_162160_34_927 or k141_28336_1018_179 | -
rxn16213_c0: methaneselenol:NADP+ oxidoreductase | 2 H+ + 2 NADPH + Methylselenic acid → 2 H2O + 2 NADP + Methaneselenol | cytosol | 1.8.1.9, 1.6.4.5 | k141_162160_34_927 or k141_28336_1018_179 | -

Genes: k141_162160_34_927, k141_28336_1018_179